Cardiolipin Biosynthesis CL(10:0/i-12:0/i-19:0/20:0) (SMP0180586)

Organism: Homo sapiens
Category: Metabolic

Summary:
Cardiolipin (CL) is an important component of the inner mitochondrial membrane where it constitutes about 20% of the total lipid composition. It is essential for the optimal function of numerous enzymes that are involved in mitochondrial energy metabolism (Wikipedia). Cardiolipin biosynthesis occurs mainly in the mitochondria, but there also exists an alternative synthesis route for CDP-diacylglycerol that takes place in the endoplasmic reticulum. This second route may supplement this pathway. All membrane-localized enzymes are coloured dark green in the image. First, dihydroxyacetone phosphate (or glycerone phosphate) from glycolysis is used by the cytosolic enzyme glycerol-3-phosphate dehydrogenase [NAD(+)] to synthesize sn-glycerol 3-phosphate. Second, the mitochondrial outer membrane enzyme glycerol-3-phosphate acyltransferase esterifies an acyl-group to the sn-1 position of sn-glycerol 3-phosphate to form 1-acyl-sn-glycerol 3-phosphate (lysophosphatidic acid or LPA). Third, the enzyme 1-acyl-sn-glycerol-3-phosphate acyltransferase converts LPA into phosphatidic acid (PA or 1,2-diacyl-sn-glycerol 3-phosphate) by esterifying an acyl-group to the sn-2 position of the glycerol backbone. PA is then transferred to the inner mitochondrial membrane to continue cardiolipin synthesis. Fourth, magnesium-dependent phosphatidate cytidylyltransferase catalyzes the conversion of PA into CDP-diacylglycerol. Fifth, CDP-diacylglycerol--glycerol-3-phosphate 3-phosphatidyltransferase synthesizes phosphatidylglycerophosphate (PGP). Sixth, phosphatidylglycerophosphatase and protein-tyrosine phosphatase dephosphorylates PGP to form phosphatidylglycerol (PG). Last, cardiolipin synthase catalyzes the synthesis of cardiolipin by transferring a phosphatidyl group from a second CDP-diacylglycerol to PG. It requires a divalent metal cation cofactor.

References:
PMID 16678169, PMID 21173190, PMID 22409430, PMID 16460752, PMID 24549054, PMID 7772607, PMID 14702039, PMID 17974005